A KEGG organism pathway
Organism: Electrophorus electricus (electric eel) (Eukaryotes > Animals > Fishes > Gymnotiformes)
Projected from a reference pathway through KEGG orthologs, so not all of it need apply to this organism.

Reaction sequence 1 (genes listed for only part of it):
(1) UDP-N-acetyl-alpha-D-glucosamine => N-Acetyl-D-mannosamine. UDP-N-acetyl-alpha-D-glucosamine + H2O <=> N-Acetyl-D-mannosamine + UDP (R00414, EC 3.2.1.183). Catalysed by bifunctional UDP-N-acetylglucosamine 2-epimerase / N-acetylmannosamine kinase: gne (113568449).
(2) N-Acetyl-D-mannosamine => N-Acetyl-D-mannosamine 6-phosphate. ATP + N-Acetyl-D-mannosamine <=> ADP + N-Acetyl-D-mannosamine 6-phosphate (R02705, EC 2.7.1.60). Catalysed by bifunctional UDP-N-acetylglucosamine 2-epimerase / N-acetylmannosamine kinase: gne.
(3) N-Acetyl-D-mannosamine 6-phosphate => N-Acetylneuraminate 9-phosphate. N-Acetylneuraminate 9-phosphate + Orthophosphate <=> N-Acetyl-D-mannosamine 6-phosphate + Phosphoenolpyruvate + H2O (R04435, EC 2.5.1.56, 2.5.1.57). Catalysed by sialic acid synthase: nansa (113568448), nansb (113589926).
(4) N-Acetylneuraminate 9-phosphate => N-Acetylneuraminate. N-Acetylneuraminate 9-phosphate + H2O <=> N-Acetylneuraminate + Orthophosphate (R01805, EC 3.1.3.29). Catalysed by N-acylneuraminate-9-phosphatase: nanp (113579924).
(5) N-Acetylneuraminate <=> CMP-N-acetylneuraminate. CTP + N-Acetylneuraminate <=> Diphosphate + CMP-N-acetylneuraminate (R01117, EC 2.7.7.43). Catalysed by N-acylneuraminate/3-deoxy-D-glycero-D-galacto-nononate cytidylyltransferase: 113569165, 113569273, cmasb (113571272), 113587611.
(6) CMP-N-acetylneuraminate <=> CMP-N-glycoloylneuraminate. Reaction R01115. No gene is listed for this step.

Reaction sequence 2:
(1) D-Fructose 6-phosphate => D-Glucosamine 6-phosphate. L-Glutamine + D-Fructose 6-phosphate <=> L-Glutamate + D-Glucosamine 6-phosphate (R00768, EC 2.6.1.16). Catalysed by glutamine---fructose-6-phosphate transaminase (isomerizing): gfpt1 (113567853), gfpt2 (113571312).
(2) D-Glucosamine 6-phosphate => N-Acetyl-D-glucosamine 6-phosphate. Acetyl-CoA + D-Glucosamine 6-phosphate <=> CoA + N-Acetyl-D-glucosamine 6-phosphate (R02058, EC 2.3.1.4). Catalysed by glucosamine-phosphate N-acetyltransferase: gnpnat1 (113571134).
(3) N-Acetyl-D-glucosamine 6-phosphate <=> N-Acetyl-alpha-D-glucosamine 1-phosphate (R08193, EC 5.4.2.3). Catalysed by phosphoacetylglucosamine mutase: pgm3 (113578118).
(4) N-Acetyl-alpha-D-glucosamine 1-phosphate => UDP-N-acetyl-alpha-D-glucosamine. UTP + N-Acetyl-alpha-D-glucosamine 1-phosphate <=> Diphosphate + UDP-N-acetyl-alpha-D-glucosamine (R00416, EC 2.7.7.23). Catalysed by UDP-N-acetylglucosamine/UDP-N-acetylgalactosamine diphosphorylase: uap1 (113570474), uap1l1 (113577557).

Reaction sequence 3:
(1) alpha-D-Glucose => alpha-D-Glucose 6-phosphate. ATP + alpha-D-Glucose <=> ADP + alpha-D-Glucose 6-phosphate (R01786, EC 2.7.1.1, 2.7.1.2). Catalysed by hexokinase: hk1 (113571533), hkdc1 (113571534), hk2 (113587352); glucokinase: gck (113588677).
(2) alpha-D-Glucose 6-phosphate => D-Glucose 1-phosphate. D-Glucose 1-phosphate <=> alpha-D-Glucose 6-phosphate (R00959, EC 5.4.2.2). Catalysed by phosphoglucomutase: 113570153, pgm1 (113590341); phosphoglucomutase / phosphopentomutase: pgm2 (113587667).
(3) D-Glucose 1-phosphate => UDP-glucose. UTP + D-Glucose 1-phosphate <=> Diphosphate + UDP-glucose (R00289, EC 2.7.7.9). Catalysed by UTP--glucose-1-phosphate uridylyltransferase: ugp2a (113579659), ugp2b (113582179).

Reaction sequence 4:
(1) D-Mannose => D-Mannose 6-phosphate. ATP + D-Mannose <=> ADP + D-Mannose 6-phosphate (R01326, EC 2.7.1.1). Catalysed by hexokinase: hk1, hkdc1, hk2.
(2) D-Mannose 6-phosphate <=> D-Mannose 1-phosphate (R01818, EC 5.4.2.8). Catalysed by phosphomannomutase: pmm2 (113574958), pmm1 (113584856).
(3) D-Mannose 1-phosphate => GDP-mannose. GTP + D-Mannose 1-phosphate <=> Diphosphate + GDP-mannose (R00885, EC 2.7.7.13). Catalysed by mannose-1-phosphate guanylyltransferase: gmppb (113572399), gmppab (113574043), gmppaa (113585176).

Reaction sequence 5:
(1) alpha-D-Galactose => alpha-D-Galactose 1-phosphate. ATP + alpha-D-Galactose <=> ADP + alpha-D-Galactose 1-phosphate (R01092, EC 2.7.1.6). Catalysed by galactokinase: galk1 (113577643).
(2) alpha-D-Galactose 1-phosphate => UDP-alpha-D-galactose. UDP-glucose + alpha-D-Galactose 1-phosphate <=> D-Glucose 1-phosphate + UDP-alpha-D-galactose (R00955, EC 2.7.7.12). Catalysed by UDPglucose--hexose-1-phosphate uridylyltransferase: 113577614, galt (113590824).

Reaction sequence 6:
(1) GDP-mannose => GDP-4-dehydro-6-deoxy-D-mannose. GDP-mannose <=> GDP-4-dehydro-6-deoxy-D-mannose + H2O (R00888, EC 4.2.1.47). Catalysed by GDPmannose 4,6-dehydratase: gmds (113570487).
(2) GDP-4-dehydro-6-deoxy-D-mannose => GDP-L-fucose. GDP-L-fucose + NADP+ <=> GDP-4-dehydro-6-deoxy-D-mannose + NADPH + H+ (R05692, EC 1.1.1.271). Catalysed by GDP-L-fucose synthase: tsta3 (113571375), 113587230, 113590186.

Reaction sequence 7:
(1) L-Fucose => L-Fucose 1-phosphate. ATP + L-Fucose <=> ADP + L-Fucose 1-phosphate (R03161, EC 2.7.1.52). Catalysed by fucokinase: fcsk (113573662).
(2) L-Fucose 1-phosphate => GDP-L-fucose. GTP + L-Fucose 1-phosphate <=> Diphosphate + GDP-L-fucose (R01951, EC 2.7.7.30). Catalysed by fucose-1-phosphate guanylyltransferase: fpgt (113586873).

Reaction sequence 8 (genes listed for only part of it):
(1) UDP-glucose => UDP-glucuronate. UDP-glucose + H2O + 2 NAD+ <=> UDP-glucuronate + 2 NADH + 2 H+ (R00286, EC 1.1.1.22). Catalysed by UDPglucose 6-dehydrogenase: ugdh (113579955).
(2) UDP-glucuronate => UDP-D-xylose. UDP-glucuronate <=> UDP-D-xylose + CO2 (R01384, EC 4.1.1.35). Catalysed by UDP-glucuronate decarboxylase: uxs1 (113584883).
(3) UDP-D-xylose <=> UDP-L-arabinose. Reaction R01473. No gene is listed for this step.

Reaction sequence 9 (genes listed for only part of it):
(1) myo-Inositol => D-Glucuronate. myo-Inositol + Oxygen <=> D-Glucuronate + H2O (R01184, EC 1.13.99.1). Catalysed by inositol oxygenase: miox (113570864).
(2) D-Glucuronate => D-Glucuronate 1-phosphate. ATP + D-Glucuronate <=> ADP + D-Glucuronate 1-phosphate (R01476, EC 2.7.1.43). Catalysed by glucuronokinase: gkup (113579594).
(3) D-Glucuronate 1-phosphate => UDP-glucuronate. Reaction R01381. No gene is listed for this step.

Further reactions:
  dTDP-glucose => dTDP-4-oxo-6-deoxy-D-glucose. dTDP-glucose <=> dTDP-4-oxo-6-deoxy-D-glucose + H2O (R06513, EC 4.2.1.46). Catalysed by dTDP-glucose 4,6-dehydratase: tgds (113582576).
  D-Fructose 6-phosphate <=> D-Mannose 6-phosphate. D-Mannose 6-phosphate <=> D-Fructose 6-phosphate (R00772, EC 5.3.1.8). Catalysed by mannose-6-phosphate isomerase: mpi (113583578).
  N-Acetyl-alpha-D-galactosamine 1-phosphate => UDP-N-acetyl-D-galactosamine. UTP + N-Acetyl-alpha-D-galactosamine 1-phosphate <=> Diphosphate + UDP-N-acetyl-D-galactosamine (R10183, EC 2.7.7.83). Catalysed by UDP-N-acetylglucosamine/UDP-N-acetylgalactosamine diphosphorylase: uap1, uap1l1.
  D-Mannose 6-phosphate => 3-Deoxy-D-glycero-D-galacto-non-2-ulopyranosonate 9-phosphate. Phosphoenolpyruvate + D-Mannose 6-phosphate + H2O <=> 3-Deoxy-D-glycero-D-galacto-non-2-ulopyranosonate 9-phosphate + Orthophosphate (R11439, EC 2.5.1.132). Catalysed by sialic acid synthase: nansa, nansb.
  3-Deoxy-D-glycero-D-galacto-non-2-ulopyranosonate => CMP-3-deoxy-D-glycero-D-galacto-non-2-ulopyranosonate. CTP + 3-Deoxy-D-glycero-D-galacto-non-2-ulopyranosonate <=> Diphosphate + CMP-3-deoxy-D-glycero-D-galacto-non-2-ulopyranosonate (R11441, EC 2.7.7.92). Catalysed by N-acylneuraminate/3-deoxy-D-glycero-D-galacto-nononate cytidylyltransferase: 113569165, 113569273, cmasb, 113587611.
  N-Acetyl-D-glucosamine => N-Acetyl-D-glucosamine 6-phosphate. ATP + N-Acetyl-D-glucosamine <=> ADP + N-Acetyl-D-glucosamine 6-phosphate (R01201, EC 2.7.1.59). Catalysed by N-acetylglucosamine kinase: nagk (113571558).
  UDP-glucose <=> UDP-alpha-D-galactose (R00291, EC 5.1.3.2). Catalysed by UDP-glucose 4-epimerase: gale (113588055).
  alpha-D-Glucose 6-phosphate <=> D-Fructose 6-phosphate (R13199, EC 5.3.1.9). Catalysed by glucose-6-phosphate isomerase: gpia (113573159), gpib (113584164).
  D-Fructose => D-Fructose 6-phosphate. ATP + D-Fructose <=> ADP + D-Fructose 6-phosphate (R00760, EC 2.7.1.1). Catalysed by hexokinase: hk1, hkdc1, hk2.
  D-Glucosamine => D-Glucosamine 6-phosphate. ATP + D-Glucosamine <=> ADP + D-Glucosamine 6-phosphate (R01961, EC 2.7.1.1). Catalysed by hexokinase: hk1, hkdc1, hk2.
  N-Acetyl-D-galactosamine => N-Acetyl-alpha-D-galactosamine 1-phosphate. N-Acetyl-D-galactosamine + ATP <=> N-Acetyl-alpha-D-galactosamine 1-phosphate + ADP (R08967, EC 2.7.1.157). Catalysed by N-acetylgalactosamine kinase: galk2 (113581772).

This pathway is Biosynthesis of nucleotide sugars - Electrophorus electricus (electric eel).
KEGG pathway eee01250
Class: Pathway map

Modules complete in this genome:
  UDP-Glc biosynthesis, Glc => UDP-Glc (M00549)
  UDP-Gal biosynthesis, Gal => UDP-Gal (M00554)
  UDP-GlcNAc biosynthesis, eukaryotes, Fru-6P => UDP-GlcNAc (M00892)
  CMP-Neu5Ac/Neu5Gc biosynthesis, animals, UDP-GlcNAc => CMP-Neu5Ac => CMP-Neu5Gc (M00955)
  GDP-L-Fuc biosynthesis, GDP-Man => GDP-L-Fuc (M01016)
  UDP-GlcNAc biosynthesis, GlcNAc => UDP-GlcNAc (M01003)
  GDP-Man biosynthesis, Man => GDP-Man (M01015)
  GDP-L-Fuc biosynthesis, L-Fuc => GDP-L-Fuc (M01001)
  GDP-Man biosynthesis, Fru-6P => GDP-Man (M01000)
